SRR9220310.asm1 (Gibbons-Lab/2021_microbiome_course_data): Pentose phosphate pathway
Organism: an organism or community that the file does not name
11 reactions and 12 genes.
The model file names no subsystems; reactions are grouped by the subsystem or pathway that their identifiers have in BiGG, VMH, KEGG or MetaCyc, so a group may be only a fragment of its pathway.

1. 6-phosphogluconate dehydratase, EC 4.2.1.12
   6-Phospho-D-gluconate -> 2-Dehydro-3-deoxy-D-gluconate 6-phosphate + H2O  (cytosol)
   Genes: k141_47_1
   Rhea 17277, 17278; KEGG R02036; MetaNetX MNXR97898

2. 2-dehydro-3-deoxy-phosphogluconate aldolase, EC 4.1.2.14, 4.1.2.55
   2-Dehydro-3-deoxy-D-gluconate 6-phosphate -> Glyceraldehyde 3-phosphate + Pyruvate  (cytosol)
   Rhea 17089, 17090; KEGG R05605; MetaNetX MNXR97897

3. Transketolase, EC 2.2.1.1
   Alpha-D-Ribose 5-phosphate + D-Xylulose 5-phosphate <-> Glyceraldehyde 3-phosphate + Sedoheptulose 7-phosphate  (cytosol)
   Genes: k141_93_1 or k141_93_2 or (k141_93_1 and k141_93_2)
   MetaNetX MNXR104868

4. Transketolase, EC 2.2.1.1
   D-Erythrose 4-phosphate + D-Xylulose 5-phosphate <-> D-Fructose 6-phosphate + Glyceraldehyde 3-phosphate  (cytosol)
   Genes: k141_93_1 or k141_93_2 or (k141_93_1 and k141_93_2)
   Rhea 27626, 27627; KEGG R01830; MetaNetX MNXR104869

5. Phosphofructokinase (s7p), EC 2.7.1.11
   ATP + Sedoheptulose 7-phosphate -> ADP + H+ + Sedoheptulose 1,7-bisphosphate  (cytosol)
   Genes: k141_23_18 or k141_45_5
   Rhea 31443, 31444; KEGG R01843; MetaNetX MNXR102510

6. Sedoheptulose 1,7-bisphosphate D-glyceraldehyde-3-phosphate-lyase, EC 4.1.2.13
   Sedoheptulose 1,7-bisphosphate <-> Dihydroxyacetone phosphate + D-Erythrose 4-phosphate  (cytosol)
   Genes: k141_59_5
   Rhea 30167, 30168; KEGG R01829; MetaNetX MNXR99461

7. Sedoheptulose-bisphosphatase, EC 3.1.3.11, 3.1.3.37
   H2O + Sedoheptulose 1,7-bisphosphate -> Phosphate + Sedoheptulose 7-phosphate  (cytosol)
   Genes: k141_10_5
   Rhea 17461, 17462; KEGG R01845; MetaNetX MNXR104279

8. Glucose 6 phosphate isomerase, EC 5.1.3.15, 5.3.1.9
   D-Glucose 6-phosphate <-> Beta D glucose 6 phosphate  (cytosol)
   Genes: k141_76_4
   MetaNetX MNXR99909

9. PPM2_2
   2-deoxy-alpha-D-ribose 1-phosphate -> 2-Deoxy-D-ribose 5-phosphate + 2 H+  (cytosol)
   Genes: k141_77_3

10. Ribose-5-phosphate isomerase, EC 5.3.1.6
   Alpha-D-Ribose 5-phosphate <-> D-Ribulose 5-phosphate  (cytosol)
   Genes: k141_33_5
   MetaNetX MNXR104084

11. Ribulose 5-phosphate 3-epimerase, EC 5.1.3.1
   D-Ribulose 5-phosphate <-> D-Xylulose 5-phosphate  (cytosol)
   Genes: k141_30_7 or k141_81_2
   Rhea 13677, 13678; KEGG R01529; MetaNetX MNXR104083

Genes: k141_47_1, k141_59_5, k141_76_4, k141_23_18, k141_45_5, k141_77_3, k141_30_7, k141_81_2, k141_33_5, k141_10_5, k141_93_1, k141_93_2